# Biosynthesis of nucleotide sugars - Bdellovibrio sp. ZAP7
KEGG pathway bdz01250
Organism: Bdellovibrio sp. ZAP7 (Prokaryotes > Bacteria > Bdellovibrionota > Bdellovibrio)
The steps and any description are KEGG's general ones. This genome's genes are matched to them by orthology.
Class: Pathway map

## UDP-MurNAc biosynthesis, Fru-6P => UDP-MurNAc (module M00995, complete in this genome)
(1) D-Fructose 6-phosphate => D-Glucosamine 6-phosphate. L-Glutamine + D-Fructose 6-phosphate <=> L-Glutamate + D-Glucosamine 6-phosphate (R00768, EC 2.6.1.16). Catalysed by glutamine---fructose-6-phosphate transaminase (isomerizing): glmS (DOM22_17750).
(2) D-Glucosamine 6-phosphate => alpha-D-Glucosamine 1-phosphate. alpha-D-Glucosamine 1-phosphate <=> D-Glucosamine 6-phosphate (R02060, EC 5.4.2.10). Catalysed by phosphoglucosamine mutase: DOM22_10685.
(3) alpha-D-Glucosamine 1-phosphate => N-Acetyl-alpha-D-glucosamine 1-phosphate. Acetyl-CoA + alpha-D-Glucosamine 1-phosphate <=> CoA + N-Acetyl-alpha-D-glucosamine 1-phosphate (R05332, EC 2.3.1.157). Catalysed by bifunctional UDP-N-acetylglucosamine pyrophosphorylase / glucosamine-1-phosphate N-acetyltransferase: glmU (DOM22_17755).
(4) N-Acetyl-alpha-D-glucosamine 1-phosphate => UDP-N-acetyl-alpha-D-glucosamine. UTP + N-Acetyl-alpha-D-glucosamine 1-phosphate <=> Diphosphate + UDP-N-acetyl-alpha-D-glucosamine (R00416, EC 2.7.7.23). Catalysed by bifunctional UDP-N-acetylglucosamine pyrophosphorylase / glucosamine-1-phosphate N-acetyltransferase: glmU.
(5) UDP-N-acetyl-alpha-D-glucosamine => UDP-N-acetyl-3-(1-carboxyvinyl)-D-glucosamine. Phosphoenolpyruvate + UDP-N-acetyl-alpha-D-glucosamine <=> UDP-N-acetyl-3-(1-carboxyvinyl)-D-glucosamine + Orthophosphate (R00660, EC 2.5.1.7). Catalysed by UDP-N-acetylglucosamine 1-carboxyvinyltransferase: murA (DOM22_00325).
(6) UDP-N-acetyl-3-(1-carboxyvinyl)-D-glucosamine => UDP-N-acetylmuramate. UDP-N-acetylmuramate + NAD+ <=> UDP-N-acetyl-3-(1-carboxyvinyl)-D-glucosamine + NADH + H+ (R03191, EC 1.3.1.98). Catalysed by UDP-N-acetylmuramate dehydrogenase: DOM22_03085. Alternatively: UDP-N-acetylmuramate + NADP+ <=> UDP-N-acetyl-3-(1-carboxyvinyl)-D-glucosamine + NADPH + H+ (R03192, EC 1.3.1.98). Catalysed by UDP-N-acetylmuramate dehydrogenase: DOM22_03085.

## CMP-KDO biosynthesis, ribulose-5P => CMP-KDO (module M00063, complete in this genome)
(1) D-Ribulose 5-phosphate => D-Arabinose 5-phosphate. D-Arabinose 5-phosphate <=> D-Ribulose 5-phosphate (R01530, EC 5.3.1.13). Catalysed by arabinose-5-phosphate isomerase: DOM22_16195.
(2) D-Arabinose 5-phosphate => 3-Deoxy-D-manno-octulosonate 8-phosphate. 3-Deoxy-D-manno-octulosonate 8-phosphate + Orthophosphate <=> Phosphoenolpyruvate + D-Arabinose 5-phosphate + H2O (R03254, EC 2.5.1.55). Catalysed by 2-dehydro-3-deoxyphosphooctonate aldolase (KDO 8-P synthase): DOM22_08900.
(3) 3-Deoxy-D-manno-octulosonate 8-phosphate => 3-Deoxy-D-manno-octulosonate. 3-Deoxy-D-manno-octulosonate 8-phosphate + H2O <=> 3-Deoxy-D-manno-octulosonate + Orthophosphate (R03350, EC 3.1.3.45). Catalysed by 3-deoxy-D-manno-octulosonate 8-phosphate phosphatase (KDO 8-P phosphatase): DOM22_16185.
(4) 3-Deoxy-D-manno-octulosonate => CMP-3-deoxy-D-manno-octulosonate. CTP + 3-Deoxy-D-manno-octulosonate <=> Diphosphate + CMP-3-deoxy-D-manno-octulosonate (R03351, EC 2.7.7.38). Catalysed by 3-deoxy-manno-octulosonate cytidylyltransferase (CMP-KDO synthetase): kdsB (DOM22_16205).

## dTDP-D-Fuc4NAc biosynthesis, Glc-1P => dTDP-D-Fuc4NAc (module M01025, complete in this genome)
(1) D-Glucose 1-phosphate => dTDP-glucose. dTTP + D-Glucose 1-phosphate <=> Diphosphate + dTDP-glucose (R02328, EC 2.7.7.24). Catalysed by glucose-1-phosphate thymidylyltransferase: rfbA (DOM22_09255).
(2) dTDP-glucose => dTDP-4-oxo-6-deoxy-D-glucose. dTDP-glucose <=> dTDP-4-oxo-6-deoxy-D-glucose + H2O (R06513, EC 4.2.1.46). Catalysed by dTDP-glucose 4,6-dehydratase: rfbB (DOM22_09250).
(3) dTDP-4-oxo-6-deoxy-D-glucose => dTDP-4-amino-4,6-dideoxy-D-galactose. dTDP-4-amino-4,6-dideoxy-D-galactose + 2-Oxoglutarate <=> dTDP-4-oxo-6-deoxy-D-glucose + L-Glutamate (R04438, EC 2.6.1.59). Catalysed by dTDP-4-amino-4,6-dideoxygalactose transaminase: DOM22_11085.
(4) dTDP-4-amino-4,6-dideoxy-D-galactose => dTDP-4-acetamido-4,6-dideoxy-alpha-D-galactose. Acetyl-CoA + dTDP-4-amino-4,6-dideoxy-D-galactose <=> CoA + dTDP-4-acetamido-4,6-dideoxy-alpha-D-galactose (R10142, EC 2.3.1.210). Catalysed by dTDP-4-amino-4,6-dideoxy-D-galactose acyltransferase: DOM22_09310.

## UDP-Glc biosynthesis, Glc => UDP-Glc (module M00549, complete in this genome)
(1) alpha-D-Glucose => alpha-D-Glucose 6-phosphate. ATP + alpha-D-Glucose <=> ADP + alpha-D-Glucose 6-phosphate (R01786, EC 2.7.1.2). Catalysed by glucokinase: DOM22_16615.
(2) alpha-D-Glucose 6-phosphate => D-Glucose 1-phosphate. D-Glucose 1-phosphate <=> alpha-D-Glucose 6-phosphate (R00959, EC 5.4.2.2). Catalysed by phosphomannomutase / phosphoglucomutase: DOM22_00060.
(3) D-Glucose 1-phosphate => UDP-glucose. UTP + D-Glucose 1-phosphate <=> Diphosphate + UDP-glucose (R00289, EC 2.7.7.9). Catalysed by UTP--glucose-1-phosphate uridylyltransferase: galU (DOM22_19420).

## GDP-Man biosynthesis, Fru-6P => GDP-Man (module M01000, complete in this genome)
(1) D-Fructose 6-phosphate <=> D-Mannose 6-phosphate. D-Mannose 6-phosphate <=> D-Fructose 6-phosphate (R00772, EC 5.3.1.8). Catalysed by mannose-1-phosphate guanylyltransferase / mannose-6-phosphate isomerase: DOM22_04145.
(2) D-Mannose 6-phosphate <=> D-Mannose 1-phosphate (R01818, EC 5.4.2.8). Catalysed by phosphomannomutase: DOM22_09420; phosphomannomutase / phosphoglucomutase: DOM22_00060.
(3) D-Mannose 1-phosphate => GDP-mannose. GTP + D-Mannose 1-phosphate <=> Diphosphate + GDP-mannose (R00885, EC 2.7.7.13). Catalysed by mannose-1-phosphate guanylyltransferase: DOM22_19370; mannose-1-phosphate guanylyltransferase / mannose-6-phosphate isomerase: DOM22_04145.

## ADP-LDmanHep biosynthesis, sedoheptulose-7P => ADP-LDmanHep (module M00064, partly present)
(1) Sedoheptulose 7-phosphate => D-glycero-beta-D-manno-Heptose 7-phosphate. Reaction R05645. No gene is listed for this step.
(2) D-glycero-beta-D-manno-Heptose 7-phosphate => D-glycero-beta-D-manno-Heptose 1,7-bisphosphate. ATP + D-glycero-beta-D-manno-Heptose 7-phosphate <=> ADP + D-glycero-beta-D-manno-Heptose 1,7-bisphosphate (R05646, EC 2.7.1.167). Catalysed by D-glycero-beta-D-manno-heptose-7-phosphate kinase: rfaE1 (DOM22_16675).
(3) D-glycero-beta-D-manno-Heptose 1,7-bisphosphate => D-glycero-beta-D-manno-Heptose 1-phosphate. Reaction R05647. No gene is listed for this step.
(4) D-glycero-beta-D-manno-Heptose 1-phosphate => ADP-D-glycero-beta-D-manno-heptose. ATP + D-glycero-beta-D-manno-Heptose 1-phosphate <=> Diphosphate + ADP-D-glycero-beta-D-manno-heptose (R05644, EC 2.7.7.70). Catalysed by D-glycero-beta-D-manno-heptose 1-phosphate adenylyltransferase: rfaE2 (DOM22_02945).
(5) ADP-D-glycero-beta-D-manno-heptose <=> ADP-L-glycero-beta-D-manno-heptose (R05176, EC 5.1.3.20). Catalysed by ADP-L-glycero-D-manno-heptose 6-epimerase: rfaD (DOM22_18165).

## Further reactions
CDP-glucose => CDP-4-dehydro-6-deoxy-D-glucose. CDP-glucose <=> CDP-4-dehydro-6-deoxy-D-glucose + H2O (R02426, EC 4.2.1.45). Catalysed by CDP-glucose 4,6-dehydratase: DOM22_09225.
UDP-2-acetamido-2-deoxy-alpha-D-ribo-hex-3-uluronate => UDP-2-acetamido-3-amino-2,3-dideoxy-alpha-D-glucuronate. UDP-2-acetamido-2-deoxy-alpha-D-ribo-hex-3-uluronate + L-Glutamate <=> UDP-2-acetamido-3-amino-2,3-dideoxy-alpha-D-glucuronate + 2-Oxoglutarate (R10141, EC 2.6.1.98). Catalysed by UDP-2-acetamido-2-deoxy-ribo-hexuluronate aminotransferase: DOM22_04345.
dTDP-4-dehydro-beta-L-rhamnose => dTDP-L-rhamnose. dTDP-L-rhamnose + NADP+ <=> dTDP-4-dehydro-beta-L-rhamnose + NADPH + H+ (R02777, EC 1.1.1.133). Catalysed by dTDP-4-dehydrorhamnose reductase: DOM22_09375.
D-glycero-alpha-D-manno-Heptose 7-phosphate => D-glycero-alpha-D-manno-Heptose 1,7-bisphosphate. D-glycero-alpha-D-manno-Heptose 7-phosphate + ATP <=> D-glycero-alpha-D-manno-Heptose 1,7-bisphosphate + ADP (R09770, EC 2.7.1.168). Catalysed by D-glycero-alpha-D-manno-heptose-7-phosphate kinase: DOM22_15170, DOM22_19045.
N-Acetylmuramate => N-Acetylmuramic acid alpha-1-phosphate. N-Acetylmuramate + ATP <=> N-Acetylmuramic acid alpha-1-phosphate + ADP (R11024, EC 2.7.1.221). Catalysed by N-acetylmuramate 1-kinase: DOM22_19365.
GDP-4-dehydro-6-deoxy-D-mannose => GDP-L-fucose. GDP-L-fucose + NADP+ <=> GDP-4-dehydro-6-deoxy-D-mannose + NADPH + H+ (R05692, EC 1.1.1.271). Catalysed by GDP-L-fucose synthase: DOM22_19030.
UDP-N-acetyl-alpha-D-glucosamine <=> UDP-N-acetyl-D-mannosamine (R00420, EC 5.1.3.14). Catalysed by UDP-N-acetylglucosamine 2-epimerase (non-hydrolysing): DOM22_09385, DOM22_18720.
UDP-glucose <=> UDP-alpha-D-galactose (R00291, EC 5.1.3.2). Catalysed by UDP-glucose 4-epimerase: DOM22_00530.
alpha-D-Glucose 6-phosphate <=> D-Fructose 6-phosphate (R13199, EC 5.3.1.9). Catalysed by glucose-6-phosphate isomerase: DOM22_16625.
N-Acetyl-D-glucosamine => N-Acetyl-alpha-D-glucosamine 1-phosphate. N-Acetyl-D-glucosamine + ATP <=> N-Acetyl-alpha-D-glucosamine 1-phosphate + ADP (R08968, EC 2.7.1.162, 2.7.1.-). Catalysed by N-acetylmuramate 1-kinase: DOM22_19365.

## Modules complete in this genome
CMP-KDO biosynthesis, ribulose-5P => CMP-KDO (M00063)
UDP-Glc biosynthesis, Glc => UDP-Glc (M00549)
UDP-GlcNAc biosynthesis, prokaryotes, Fru-6P => UDP-GlcNAc (M00909)
UDP-MurNAc biosynthesis, Fru-6P => UDP-MurNAc (M00995)
dTDP-D-Fuc4NAc biosynthesis, Glc-1P => dTDP-D-Fuc4NAc (M01025)
GDP-Man biosynthesis, Fru-6P => GDP-Man (M01000)
